One subsystem of met_ana (SBRG/MetPath), a genome-scale metabolic model of Escherichia coli str. K-12 substr. MG1655: 134 reactions and 53 genes.

1. 3-oxoacyl-[acyl-carrier-protein] reductase (n-C4:0), EC 1.1.1.100
   Acetoacetyl-ACP + H+ + NADPH <=> (3R)-3-Hydroxyacyl-[acyl-carrier protein] + NADP+  (cytosol)
   Genes: fabG [b1093]

2. 3-hydroxyacyl-[acyl-carrier-protein] dehydratase (n-C4:0), EC 4.2.1.58
   (3R)-3-Hydroxyacyl-[acyl-carrier protein] => But-2-enoyl-[acyl-carrier protein] + H2O  (cytosol)
   Genes: fabA [b0954] or fabZ [b0180]

3. Enoyl-[acyl-carrier-protein] reductase (NADH) (n-C4:0), EC 2.3.1.-
   But-2-enoyl-[acyl-carrier protein] + H+ + NADH => Butyryl-ACP (n-C4:0ACP) + NAD+  (cytosol)
   Genes: fabI [b1288]

4. 3-oxoacyl-[acyl-carrier-protein] synthase (n-C6:0), EC 2.3.1.86
   Butyryl-ACP (n-C4:0ACP) + H+ + Malonyl-[acyl-carrier protein] => 3-Oxohexanoyl-[acyl-carrier protein] + Acyl carrier protein + CO2  (cytosol)
   Genes: fabF [b1095] or fabB [b2323]

5. 3-oxoacyl-[acyl-carrier-protein] reductase (n-C6:0), EC 1.1.1.100, 2.3.1.-, 2.3.1.85
   3-Oxohexanoyl-[acyl-carrier protein] + H+ + NADPH <=> (R)-3-Hydroxyhexanoyl-[acyl-carrier protein] + NADP+  (cytosol)
   Genes: fabG [b1093]

6. 3-hydroxyacyl-[acyl-carrier-protein] dehydratase (n-C6:0), EC 2.3.1.-, 2.3.1.85, 2.3.1.86
   (R)-3-Hydroxyhexanoyl-[acyl-carrier protein] => H2O + Trans-Hex-2-enoyl-[acyl-carrier protein]  (cytosol)
   Genes: fabA [b0954] or fabZ [b0180]

7. Enoyl-[acyl-carrier-protein] reductase (NADH) (n-C6:0), EC 2.3.1.-
   H+ + NADH + Trans-Hex-2-enoyl-[acyl-carrier protein] => Hexanoyl-ACP (n-C6:0ACP) + NAD+  (cytosol)
   Genes: fabI [b1288]

8. 3-oxoacyl-[acyl-carrier-protein] synthase (n-C8:0), EC 2.3.1.86
   H+ + Hexanoyl-ACP (n-C6:0ACP) + Malonyl-[acyl-carrier protein] => 3-Oxooctanoyl-[acyl-carrier protein] + Acyl carrier protein + CO2  (cytosol)
   Genes: fabB [b2323] or fabF [b1095]

9. 3-oxoacyl-[acyl-carrier-protein] reductase (n-C8:0), EC 1.1.1.100, 2.3.1.-, 2.3.1.85
   3-Oxooctanoyl-[acyl-carrier protein] + H+ + NADPH <=> (R)-3-Hydroxyoctanoyl-[acyl-carrier protein] + NADP+  (cytosol)
   Genes: fabG [b1093]

10. 3-hydroxyacyl-[acyl-carrier-protein] dehydratase (n-C8:0), EC 2.3.1.-, 2.3.1.85, 2.3.1.86
   (R)-3-Hydroxyoctanoyl-[acyl-carrier protein] => H2O + Trans-Oct-2-enoyl-[acyl-carrier protein]  (cytosol)
   Genes: fabA [b0954] or fabZ [b0180]

11. Enoyl-[acyl-carrier-protein] reductase (NADH) (n-C8:0), EC 2.3.1.-
   H+ + NADH + Trans-Oct-2-enoyl-[acyl-carrier protein] => NAD+ + Octanoyl-ACP (n-C8:0ACP)  (cytosol)
   Genes: fabI [b1288]

12. 3-oxoacyl-[acyl-carrier-protein] synthase (n-C10:0), EC 2.3.1.86
   H+ + Malonyl-[acyl-carrier protein] + Octanoyl-ACP (n-C8:0ACP) => 3-Oxodecanoyl-[acyl-carrier protein] + Acyl carrier protein + CO2  (cytosol)
   Genes: fabB [b2323] or fabF [b1095]

13. 3-oxoacyl-[acyl-carrier-protein] reductase (n-C10:0), EC 1.1.1.100, 2.3.1.-, 2.3.1.85
   3-Oxodecanoyl-[acyl-carrier protein] + H+ + NADPH <=> (R)-3-Hydroxydecanoyl-[acyl-carrier protein] + NADP+  (cytosol)
   Genes: fabG [b1093]

14. 3-hydroxyacyl-[acyl-carrier-protein] dehydratase (n-C10:0), EC 2.3.1.-, 2.3.1.85, 2.3.1.86
   (R)-3-Hydroxydecanoyl-[acyl-carrier protein] => H2O + Trans-Dec-2-enoyl-[acyl-carrier protein]  (cytosol)
   Genes: fabA [b0954] or fabZ [b0180]

15. Enoyl-[acyl-carrier-protein] reductase (NADH) (n-C10:0), EC 2.3.1.-
   H+ + NADH + Trans-Dec-2-enoyl-[acyl-carrier protein] => Decanoyl-ACP (n-C10:0ACP) + NAD+  (cytosol)
   Genes: fabI [b1288]

16. 3-oxoacyl-[acyl-carrier-protein] synthase (n-C12:0), EC 2.3.1.86
   Decanoyl-ACP (n-C10:0ACP) + H+ + Malonyl-[acyl-carrier protein] => 3-Oxododecanoyl-[acyl-carrier protein] + Acyl carrier protein + CO2  (cytosol)
   Genes: fabF [b1095] or fabB [b2323]

17. 3-oxoacyl-[acyl-carrier-protein] reductase (n-C12:0), EC 1.1.1.100, 2.3.1.-, 2.3.1.85
   3-Oxododecanoyl-[acyl-carrier protein] + H+ + NADPH <=> (R)-3-Hydroxydodecanoyl-[acyl-carrier protein] + NADP+  (cytosol)
   Genes: fabG [b1093]

18. 3-hydroxyacyl-[acyl-carrier-protein] dehydratase (n-C12:0), EC 2.3.1.-, 2.3.1.85, 2.3.1.86
   (R)-3-Hydroxydodecanoyl-[acyl-carrier protein] => H2O + Trans-Dodec-2-enoyl-[acyl-carrier protein]  (cytosol)
   Genes: fabZ [b0180] or fabA [b0954]

19. Enoyl-[acyl-carrier-protein] reductase (NADH) (n-C12:0), EC 2.3.1.-
   H+ + NADH + Trans-Dodec-2-enoyl-[acyl-carrier protein] => Dodecanoyl-ACP (n-C12:0ACP) + NAD+  (cytosol)
   Genes: fabI [b1288]

20. 3-oxoacyl-[acyl-carrier-protein] synthase (n-C14:0), EC 2.3.1.86
   Dodecanoyl-ACP (n-C12:0ACP) + H+ + Malonyl-[acyl-carrier protein] => 3-Oxotetradecanoyl-[acyl-carrier protein] + Acyl carrier protein + CO2  (cytosol)
   Genes: fabB [b2323] or fabF [b1095]

21. 3-oxoacyl-[acyl-carrier-protein] reductase (n-C14:0), EC 1.1.1.100, 2.3.1.-, 2.3.1.85
   3-Oxotetradecanoyl-[acyl-carrier protein] + H+ + NADPH <=> (R)-3-Hydroxytetradecanoyl-[acyl-carrier protein] + NADP+  (cytosol)
   Genes: fabG [b1093]

22. 3-hydroxyacyl-[acyl-carrier-protein] dehydratase (n-C14:0), EC 2.3.1.-, 2.3.1.85, 2.3.1.86
   (R)-3-Hydroxytetradecanoyl-[acyl-carrier protein] => H2O + Trans-Tetradec-2-enoyl-[acyl-carrier protein]  (cytosol)
   Genes: fabA [b0954] or fabZ [b0180]

23. Enoyl-[acyl-carrier-protein] reductase (NADH) (n-C14:0), EC 2.3.1.-
   H+ + NADH + Trans-Tetradec-2-enoyl-[acyl-carrier protein] => Myristoyl-ACP (n-C14:0ACP) + NAD+  (cytosol)
   Genes: fabI [b1288]

24. 3-oxoacyl-[acyl-carrier-protein] synthase (n-C16:0), EC 2.3.1.86
   H+ + Malonyl-[acyl-carrier protein] + Myristoyl-ACP (n-C14:0ACP) => 3-Oxohexadecanoyl-[acyl-carrier protein] + Acyl carrier protein + CO2  (cytosol)
   Genes: fabB [b2323] or fabF [b1095]

25. 3-oxoacyl-[acyl-carrier-protein] reductase (n-C16:0), EC 1.1.1.100, 2.3.1.-, 2.3.1.85
   3-Oxohexadecanoyl-[acyl-carrier protein] + H+ + NADPH <=> R-3-hydroxypalmitoyl-[acyl-carrier protein] + NADP+  (cytosol)
   Genes: fabG [b1093]

26. 3-hydroxyacyl-[acyl-carrier-protein] dehydratase (n-C16:0), EC 2.3.1.-, 2.3.1.85, 2.3.1.86
   R-3-hydroxypalmitoyl-[acyl-carrier protein] => H2O + Trans-Hexadec-2-enoyl-[acyl-carrier protein]  (cytosol)
   Genes: fabA [b0954] or fabZ [b0180]

27. Enoyl-[acyl-carrier-protein] reductase (NADH) (n-C16:0), EC 1.3.1.9
   H+ + NADH + Trans-Hexadec-2-enoyl-[acyl-carrier protein] => NAD+ + Palmitoyl-ACP (n-C16:0ACP)  (cytosol)
   Genes: fabI [b1288]

28. 3-oxoacyl-[acyl-carrier-protein] synthase (n-C18:0), EC 2.3.1.41
   H+ + Malonyl-[acyl-carrier protein] + Palmitoyl-ACP (n-C16:0ACP) => 3-Oxooctadecanoyl-[acyl-carrier protein] + Acyl carrier protein + CO2  (cytosol)
   Genes: fabF [b1095] or fabB [b2323]

29. 3-oxoacyl-[acyl-carrier-protein] reductase (n-C18:0), EC 1.1.1.100
   3-Oxooctadecanoyl-[acyl-carrier protein] + H+ + NADPH <=> (R)-3-Hydroxyoctadecanoyl-[acyl-carrier protein] + NADP+  (cytosol)
   Genes: fabG [b1093]

30. 3-hydroxyacyl-[acyl-carrier-protein] dehydratase (n-C18:0), EC 2.3.1.-, 4.2.1.-, 4.2.1.61
   (R)-3-Hydroxyoctadecanoyl-[acyl-carrier protein] => H2O + Trans-octadec-2-enoyl-[acyl-carrier protein]  (cytosol)
   Genes: fabA [b0954] or fabZ [b0180]

31. Enoyl-[acyl-carrier-protein] reductase (NADH) (n-C18:0), EC 1.3.1.9
   H+ + NADH + Trans-octadec-2-enoyl-[acyl-carrier protein] => NAD+ + Octadecanoyl-ACP (n-C18:0ACP)  (cytosol)
   Genes: fabI [b1288]

32. Enoyl-[acyl-carrier-protein] reductase (NADPH) (n-C18:0), EC 1.3.1.10
   H+ + NADPH + Trans-octadec-2-enoyl-[acyl-carrier protein] => NADP+ + Octadecanoyl-ACP (n-C18:0ACP)  (cytosol)
   Genes: fabI [b1288]

33. Acyl-[acyl-carrier-protein] synthetase (n-C14:0), EC 6.2.1.20
   Acyl carrier protein + ATP + Tetradecanoate (n-C14:0) => AMP + Myristoyl-ACP (n-C14:0ACP) + Diphosphate  (cytosol)
   Genes: aas [b2836] and acpP [b1094]

34. Fatty-acyl-ACP hydrolase, EC 3.1.2.14
   H2O + Myristoyl-ACP (n-C14:0ACP) => Acyl carrier protein + H+ + Tetradecanoate (n-C14:0)  (cytosol)
   Genes: acpH [b0404]

35. Acyl-[acyl-carrier-protein] synthetase  (n-C14:1), EC 6.2.1.20
   Acyl carrier protein + ATP + Tetradecenoate (n-C14:1) => AMP + Diphosphate + Cis-tetradec-7-enoyl-[acyl-carrier protein] (n-C14:1)  (cytosol)
   Genes: aas [b2836] and acpP [b1094]

36. 3-oxoacyl-[acyl-carrier-protein] synthase (n-C16:1), EC 2.3.1.41
   H+ + Malonyl-[acyl-carrier protein] + Cis-tetradec-7-enoyl-[acyl-carrier protein] (n-C14:1) => 3-oxo-cis-palm-9-eoyl-[acyl-carrier protein] + Acyl carrier protein + CO2  (cytosol)
   Genes: fabB [b2323]

37. 3-oxoacyl-[acyl-carrier-protein] reductase (n-C16:1), EC 1.1.1.100
   3-oxo-cis-palm-9-eoyl-[acyl-carrier protein] + H+ + NADPH => (R)-3-hydroxy-cis-palm-9-eoyl-[acyl-carrier protein] + NADP+  (cytosol)
   Genes: fabG [b1093]

38. 3-hydroxyacyl-[acyl-carrier-protein] dehydratase (n-C16:1), EC 4.2.1.61
   (R)-3-hydroxy-cis-palm-9-eoyl-[acyl-carrier protein] => H2O + Trans-3-cis-9-palmitoleoyl-[acyl-carrier protein]  (cytosol)
   Genes: fabZ [b0180] or fabA [b0954]

39. Enoyl-[acyl-carrier-protein] reductase (NADH) (n-C16:1), EC 1.3.1.9
   H+ + NADH + Trans-3-cis-9-palmitoleoyl-[acyl-carrier protein] => Cis-hexadec-9-enoyl-[acyl-carrier protein] (n-C16:1) + NAD+  (cytosol)
   Genes: fabI [b1288]

40. 3-oxoacyl-[acyl-carrier-protein] synthase (n-C18:1), EC 2.3.1.179
   H+ + Cis-hexadec-9-enoyl-[acyl-carrier protein] (n-C16:1) + Malonyl-[acyl-carrier protein] => 3-oxo-cis-vacc-11-enoyl-[acyl-carrier protein] + Acyl carrier protein + CO2  (cytosol)
   Genes: fabF [b1095]

41. 3-oxoacyl-[acyl-carrier-protein] reductase (n-C18:1), EC 1.1.1.100
   3-oxo-cis-vacc-11-enoyl-[acyl-carrier protein] + H+ + NADPH => (R)-3-hydroxy-cis-vacc-11-enoyl-[acyl-carrier protein] + NADP+  (cytosol)
   Genes: fabG [b1093]

42. 3-hydroxyacyl-[acyl-carrier-protein] dehydratase (n-C18:1), EC 4.2.1.61
   (R)-3-hydroxy-cis-vacc-11-enoyl-[acyl-carrier protein] => H2O + Trans-3-cis-11-vacceoyl-[acyl-carrier protein]  (cytosol)
   Genes: fabA [b0954] or fabZ [b0180]

43. Enoyl-[acyl-carrier-protein] reductase (NADH) (n-C18:1), EC 1.3.1.9
   H+ + NADH + Trans-3-cis-11-vacceoyl-[acyl-carrier protein] => NAD+ + Cis-octadec-11-enoyl-[acyl-carrier protein] (n-C18:1)  (cytosol)
   Genes: fabI [b1288]

44. Enoyl-[acyl-carrier-protein] reductase (NADPH) (n-C18:1), EC 1.3.1.10
   H+ + NADPH + Trans-3-cis-11-vacceoyl-[acyl-carrier protein] => NADP+ + Cis-octadec-11-enoyl-[acyl-carrier protein] (n-C18:1)  (cytosol)
   Genes: fabI [b1288]

45. Acyl-[acyl-carrier-protein] synthetase  (n-C16:0), EC 6.2.1.20
   Acyl carrier protein + ATP + Hexadecanoate (n-C16:0) => AMP + Palmitoyl-ACP (n-C16:0ACP) + Diphosphate  (cytosol)
   Genes: aas [b2836] and acpP [b1094]

46. Fatty-acyl-ACP hydrolase, EC 3.1.2.14
   H2O + Palmitoyl-ACP (n-C16:0ACP) => Acyl carrier protein + H+ + Hexadecanoate (n-C16:0)  (cytosol)
   Genes: acpH [b0404]

47. Acyl-[acyl-carrier-protein] synthetase  (n-C16:1)
   Acyl carrier protein + ATP + Hexadecenoate (n-C16:1) => AMP + Cis-hexadec-9-enoyl-[acyl-carrier protein] (n-C16:1) + Diphosphate  (cytosol)
   Genes: aas [b2836] and acpP [b1094]

48. Fatty-acyl-ACP hydrolase, EC 3.1.2.14
   H2O + Cis-hexadec-9-enoyl-[acyl-carrier protein] (n-C16:1) => Acyl carrier protein + H+ + Hexadecenoate (n-C16:1)  (cytosol)
   Genes: acpH [b0404]

49. Acyl-[acyl-carrier-protein] synthetase  (n-C18:1)
   Acyl carrier protein + ATP + Octadecenoate (n-C18:1) => AMP + Cis-octadec-11-enoyl-[acyl-carrier protein] (n-C18:1) + Diphosphate  (cytosol)
   Genes: aas [b2836] and acpP [b1094]

50. Acyl-[acyl-carrier-protein] synthetase  (n-C18:0), EC 6.2.1.20
   Acyl carrier protein + ATP + Octadecanoate (n-C18:0) => AMP + Octadecanoyl-ACP (n-C18:0ACP) + Diphosphate  (cytosol)
   Genes: aas [b2836] and acpP [b1094]

51. Acyl-[acyl-carrier-protein] synthetase  (n-C12:0), EC 6.2.1.
   Acyl carrier protein + ATP + Dodecanoate (n-C12:0) => AMP + Dodecanoyl-ACP (n-C12:0ACP) + Diphosphate  (cytosol)
   Genes: aas [b2836] and acpP [b1094]

52. Fatty-acyl-ACP hydrolase, EC 3.1.2.21
   Dodecanoyl-ACP (n-C12:0ACP) + H2O => Acyl carrier protein + Dodecanoate (n-C12:0) + H+  (cytosol)
   Genes: acpH [b0404]

53. Acyl-[acyl-carrier-protein] synthetase  (n-C10:0), EC 6.2.1.20
   Acyl carrier protein + ATP + Decanoate (n-C10:0) => AMP + Decanoyl-ACP (n-C10:0ACP) + Diphosphate  (cytosol)
   Genes: aas [b2836] and acpP [b1094]

54. Fatty-acyl-ACP hydrolase, EC 3.1.2.21
   Decanoyl-ACP (n-C10:0ACP) + H2O => Acyl carrier protein + Decanoate (n-C10:0) + H+  (cytosol)
   Genes: acpH [b0404]

55. Acyl-[acyl-carrier-protein] synthetase  (n-C8:0), EC 6.2.1.
   Acyl carrier protein + ATP + Octanoate (n-C8:0) => AMP + Octanoyl-ACP (n-C8:0ACP) + Diphosphate  (cytosol)
   Genes: aas [b2836] and acpP [b1094]

56. Fatty-acyl-ACP hydrolase, EC 3.1.2.21
   H2O + Octanoyl-ACP (n-C8:0ACP) => Acyl carrier protein + H+ + Octanoate (n-C8:0)  (cytosol)
   Genes: acpH [b0404]

57. Enoyl-[acyl-carrier-protein] reductase (NADPH) (n-C16:1), EC 1.3.1.10
   H+ + NADPH + Trans-3-cis-9-palmitoleoyl-[acyl-carrier protein] => Cis-hexadec-9-enoyl-[acyl-carrier protein] (n-C16:1) + NADP+  (cytosol)
   Genes: fabI [b1288]

58. Fatty-acyl-ACP hydrolase, EC 3.1.2.14
   H2O + Cis-tetradec-7-enoyl-[acyl-carrier protein] (n-C14:1) => Acyl carrier protein + H+ + Tetradecenoate (n-C14:1)  (cytosol)
   Genes: acpH [b0404]

59. Enoyl-[acyl-carrier-protein] reductase (NADPH) (n-C16:0), EC 1.3.1.10
   H+ + NADPH + Trans-Hexadec-2-enoyl-[acyl-carrier protein] => NADP+ + Palmitoyl-ACP (n-C16:0ACP)  (cytosol)
   Genes: fabI [b1288]

60. Enoyl-[acyl-carrier-protein] reductase (NADPH) (n-C14:0), EC 2.3.1.86
   H+ + NADPH + Trans-Tetradec-2-enoyl-[acyl-carrier protein] => Myristoyl-ACP (n-C14:0ACP) + NADP+  (cytosol)
   Genes: fabI [b1288]

61. Enoyl-[acyl-carrier-protein] reductase (NADPH) (n-C12:0), EC 2.3.1.86
   H+ + NADPH + Trans-Dodec-2-enoyl-[acyl-carrier protein] => Dodecanoyl-ACP (n-C12:0ACP) + NADP+  (cytosol)
   Genes: fabI [b1288]

62. Enoyl-[acyl-carrier-protein] reductase (NADPH) (n-C10:0), EC 2.3.1.86
   H+ + NADPH + Trans-Dec-2-enoyl-[acyl-carrier protein] => Decanoyl-ACP (n-C10:0ACP) + NADP+  (cytosol)
   Genes: fabI [b1288]

63. Trans-2-decenoyl-ACP isomerase
   Trans-Dec-2-enoyl-[acyl-carrier protein] <=> Cis-dec-3-enoyl-[acyl-carrier protein] (n-C10:1)  (cytosol)
   Genes: fabA [b0954]

64. 3-oxoacyl-[acyl-carrier-protein] synthase (n-C12:1), EC 2.3.1.41
   Cis-dec-3-enoyl-[acyl-carrier protein] (n-C10:1) + H+ + Malonyl-[acyl-carrier protein] => 3-oxo-cis-dodec-5-enoyl-[acyl-carrier protein] + Acyl carrier protein + CO2  (cytosol)
   Genes: fabB [b2323]

65. 3-oxoacyl-[acyl-carrier-protein] reductase (n-C12:1), EC 1.1.1.100
   3-oxo-cis-dodec-5-enoyl-[acyl-carrier protein] + H+ + NADPH => (R)-3-hydroxy-cis-dodec-5-enoyl-[acyl-carrier protein] + NADP+  (cytosol)
   Genes: fabG [b1093]

66. 3-hydroxyacyl-[acyl-carrier-protein] dehydratase (n-C12:1), EC 4.2.1.61
   (R)-3-hydroxy-cis-dodec-5-enoyl-[acyl-carrier protein] => H2O + Trans-3-cis-5-dodecenoyl-[acyl-carrier protein]  (cytosol)
   Genes: fabZ [b0180] or fabA [b0954]

67. Enoyl-[acyl-carrier-protein] reductase (NADH) (n-C12:1), EC 1.3.1.9
   H+ + NADH + Trans-3-cis-5-dodecenoyl-[acyl-carrier protein] => Cis-dodec-5-enoyl-[acyl-carrier protein] (n-C12:1) + NAD+  (cytosol)
   Genes: fabI [b1288]

68. 3-oxoacyl-[acyl-carrier-protein] synthase (n-C14:1), EC 2.3.1.41
   Cis-dodec-5-enoyl-[acyl-carrier protein] (n-C12:1) + H+ + Malonyl-[acyl-carrier protein] => 3-oxo-cis-myristol-7-eoyl-[acyl-carrier protein] + Acyl carrier protein + CO2  (cytosol)
   Genes: fabB [b2323]

69. 3-oxoacyl-[acyl-carrier-protein] reductase (n-C14:1), EC 1.1.1.100
   3-oxo-cis-myristol-7-eoyl-[acyl-carrier protein] + H+ + NADPH => (R)-3-hydroxy-cis-myristol-7-eoyl-[acyl-carrier protein] + NADP+  (cytosol)
   Genes: fabG [b1093]

70. 3-hydroxyacyl-[acyl-carrier-protein] dehydratase (n-C14:1), EC 4.2.1.61
   (R)-3-hydroxy-cis-myristol-7-eoyl-[acyl-carrier protein] => H2O + Trans-3-cis-7-myristoleoyl-[acyl-carrier protein]  (cytosol)
   Genes: fabA [b0954] or fabZ [b0180]

71. Enoyl-[acyl-carrier-protein] reductase (NADH) (n-C14:1), EC 1.3.1.9
   H+ + NADH + Trans-3-cis-7-myristoleoyl-[acyl-carrier protein] => NAD+ + Cis-tetradec-7-enoyl-[acyl-carrier protein] (n-C14:1)  (cytosol)
   Genes: fabI [b1288]

72. Enoyl-[acyl-carrier-protein] reductase (NADPH) (n-C14:1), EC 1.3.1.10
   H+ + NADPH + Trans-3-cis-7-myristoleoyl-[acyl-carrier protein] => NADP+ + Cis-tetradec-7-enoyl-[acyl-carrier protein] (n-C14:1)  (cytosol)
   Genes: fabI [b1288]

73. Enoyl-[acyl-carrier-protein] reductase (NADPH) (n-C12:1), EC 1.3.1.10
   H+ + NADPH + Trans-3-cis-5-dodecenoyl-[acyl-carrier protein] => Cis-dodec-5-enoyl-[acyl-carrier protein] (n-C12:1) + NADP+  (cytosol)
   Genes: fabI [b1288]

74. Enoyl-[acyl-carrier-protein] reductase (NADPH) (n-C8:0), EC 2.3.1.86
   H+ + NADPH + Trans-Oct-2-enoyl-[acyl-carrier protein] => NADP+ + Octanoyl-ACP (n-C8:0ACP)  (cytosol)
   Genes: fabI [b1288]

75. Enoyl-[acyl-carrier-protein] reductase (NADPH) (n-C6:0), EC 2.3.1.86
   H+ + NADPH + Trans-Hex-2-enoyl-[acyl-carrier protein] => Hexanoyl-ACP (n-C6:0ACP) + NADP+  (cytosol)
   Genes: fabI [b1288]

76. Enoyl-[acyl-carrier-protein] reductase (NADPH) (n-C4:0), EC 2.3.1.86
   But-2-enoyl-[acyl-carrier protein] + H+ + NADPH => Butyryl-ACP (n-C4:0ACP) + NADP+  (cytosol)
   Genes: fabI [b1288]

77. D-alanine-D-alanine ligase (reversible), EC 6.3.2.4
   2 D-Alanine + ATP <=> ADP + D-Alanyl-D-alanine + H+ + Phosphate  (cytosol)
   Genes: ddlA [b0381] or ddlB [b0092]

78. UDP-N-acetylmuramoyl-L-alanyl-D-glutamyl-meso-2,6-diaminopimeloyl-D-alanyl-D-alanine synthetase, EC 6.3.2.10
   D-Alanyl-D-alanine + ATP + UDP-N-acetylmuramoyl-L-alanyl-D-gamma-glutamyl-meso-2,6-diaminopimelate => ADP + H+ + Phosphate + UDP-N-acetylmuramoyl-L-alanyl-D-glutamyl-meso-2,6-diaminopimeloyl-D-alanyl-D-alanine  (cytosol)
   Genes: murF [b0086]

79. Phospho-N-acetylmuramoyl-pentapeptide-transferase (meso-2,6-diaminopimelate), EC 2.7.8.13
   Undecaprenyl phosphate + UDP-N-acetylmuramoyl-L-alanyl-D-glutamyl-meso-2,6-diaminopimeloyl-D-alanyl-D-alanine => Undecaprenyl-diphospho-N-acetylmuramoyl-L-alanyl-D-glutamyl-meso-2,6-diaminopimeloyl-D-alanyl-D-alanine + UMP  (cytosol)
   Genes: mraY [b0087]

80. UDP-N-acetylglucosamine-N-acetylmuramyl-(pentapeptide)pyrophosphoryl-undecaprenol N-acetylglucosamine transferase, EC 2.4.1.227
   UDP-N-acetyl-D-glucosamine + Undecaprenyl-diphospho-N-acetylmuramoyl-L-alanyl-D-glutamyl-meso-2,6-diaminopimeloyl-D-alanyl-D-alanine => H+ + Undecaprenyl-diphospho-N-acetylmuramoyl-(N-acetylglucosamine)-L-ala-D-glu-meso-2,6-diaminopimeloyl-D-ala-D-ala + UDP  (cytosol)
   Genes: murG [b0090]

81. Ethanolamine ammonia-lyase, EC 4.3.1.7
   Ethanolamine => Acetaldehyde + Ammonium  (cytosol)
   Genes: eutC [b2440] and eutB [b2441]

82. Fatty-acid-CoA ligase (decanoate transport via vectoral Co-A coupling)
   ATP [cytosol] + CoA [cytosol] + Decanoate (n-C10:0) [periplasm] + H+ [periplasm] => AMP [cytosol] + Decanoyl-CoA (n-C10:0CoA) [cytosol] + H+ [cytosol] + Diphosphate [cytosol]
   Genes: fadD [b1805] or fadK [b1701]

83. Fatty-acid-CoA thioesterase (decanoate), EC 3.1.2.2
   Decanoyl-CoA (n-C10:0CoA) + H2O => CoA + Decanoate (n-C10:0) + H+  (cytosol)
   Genes: tesB [b0452]

84. Fatty-acid-CoA ligase (dodecanoate transport via vectoral Co-A coupling)
   ATP [cytosol] + CoA [cytosol] + Dodecanoate (n-C12:0) [periplasm] + H+ [periplasm] => AMP [cytosol] + Dodecanoyl-CoA (n-C12:0CoA) [cytosol] + H+ [cytosol] + Diphosphate [cytosol]
   Genes: fadK [b1701] or fadD [b1805]

85. Fatty-acid-CoA thioesterase (dodecanoate), EC 3.1.2.2
   Dodecanoyl-CoA (n-C12:0CoA) + H2O => CoA + Dodecanoate (n-C12:0) + H+  (cytosol)
   Genes: tesB [b0452]

86. Fatty-acid-CoA ligase (tetradecanoate transport via vectoral Co-A coupling)
   ATP [cytosol] + CoA [cytosol] + H+ [periplasm] + Tetradecanoate (n-C14:0) [periplasm] => AMP [cytosol] + H+ [cytosol] + Diphosphate [cytosol] + Tetradecanoyl-CoA (n-C14:0CoA) [cytosol]
   Genes: fadK [b1701] or fadD [b1805]

87. Fatty-acid-CoA thioesterase (tetradecanoate), EC 3.1.2.2
   H2O + Tetradecanoyl-CoA (n-C14:0CoA) => CoA + H+ + Tetradecanoate (n-C14:0)  (cytosol)
   Genes: tesB [b0452]

88. Fatty-acid-CoA ligase (tetradecenoate transport via vectoral Co-A coupling)
   ATP [cytosol] + CoA [cytosol] + H+ [periplasm] + Tetradecenoate (n-C14:1) [periplasm] => AMP [cytosol] + H+ [cytosol] + Diphosphate [cytosol] + Tetradecenoyl-CoA (n-C14:1CoA) [cytosol]
   Genes: fadK [b1701] or fadD [b1805]

89. Fatty-acid-CoA thioesterase (tetradecenoate)
   H2O + Tetradecenoyl-CoA (n-C14:1CoA) => CoA + H+ + Tetradecenoate (n-C14:1)  (cytosol)
   Genes: tesB [b0452]

90. Fatty-acid-CoA ligase (hexadecanoate transport via vectoral Co-A coupling)
   ATP [cytosol] + CoA [cytosol] + H+ [periplasm] + Hexadecanoate (n-C16:0) [periplasm] => AMP [cytosol] + H+ [cytosol] + Palmitoyl-CoA (n-C16:0CoA) [cytosol] + Diphosphate [cytosol]
   Genes: fadK [b1701] or fadD [b1805]

91. Fatty-acid-CoA thioesterase (hexadecanoate), EC 3.1.2.2, 3.1.2.22
   H2O + Palmitoyl-CoA (n-C16:0CoA) => CoA + H+ + Hexadecanoate (n-C16:0)  (cytosol)
   Genes: tesB [b0452]

92. Fatty-acid-CoA ligase (hexadecenoate transport via vectoral Co-A coupling)
   ATP [cytosol] + CoA [cytosol] + H+ [periplasm] + Hexadecenoate (n-C16:1) [periplasm] => AMP [cytosol] + H+ [cytosol] + Hexadecenoyl-CoA (n-C16:1CoA) [cytosol] + Diphosphate [cytosol]
   Genes: fadD [b1805] or fadK [b1701]

93. Fatty-acid-CoA thioesterase (hexadecenoate)
   H2O + Hexadecenoyl-CoA (n-C16:1CoA) => CoA + H+ + Hexadecenoate (n-C16:1)  (cytosol)
   Genes: tesB [b0452]

94. Fatty-acid-CoA ligase (octadecanoate transport via vectoral Co-A coupling)
   ATP [cytosol] + CoA [cytosol] + H+ [periplasm] + Octadecanoate (n-C18:0) [periplasm] => AMP [cytosol] + H+ [cytosol] + Diphosphate [cytosol] + Stearoyl-CoA (n-C18:0CoA) [cytosol]
   Genes: fadK [b1701] or fadD [b1805]

95. Fatty-acid-CoA thioesterase (octadecanoate), EC 3.1.2.2
   H2O + Stearoyl-CoA (n-C18:0CoA) => CoA + H+ + Octadecanoate (n-C18:0)  (cytosol)
   Genes: tesB [b0452]

96. Fatty-acid-CoA ligase (octadecenoate transport via vectoral Co-A coupling)
   ATP [cytosol] + CoA [cytosol] + H+ [periplasm] + Octadecenoate (n-C18:1) [periplasm] => AMP [cytosol] + H+ [cytosol] + Octadecenoyl-CoA (n-C18:1CoA) [cytosol] + Diphosphate [cytosol]
   Genes: fadD [b1805] or fadK [b1701]

97. Fatty-acid-CoA thioesterase (octadecenoate)
   H2O + Octadecenoyl-CoA (n-C18:1CoA) => CoA + H+ + Octadecenoate (n-C18:1)  (cytosol)
   Genes: tesB [b0452]

98. Fatty-acid-CoA ligase (hexanoate transport via vectoral Co-A coupling)
   ATP [cytosol] + CoA [cytosol] + H+ [periplasm] + Hexanoate (n-C6:0) [periplasm] => AMP [cytosol] + H+ [cytosol] + Hexanoyl-CoA (n-C6:0CoA) [cytosol] + Diphosphate [cytosol]
   Genes: fadD [b1805] or fadK [b1701]

99. Fatty-acid-CoA thioesterase (hexanoate)
   H2O + Hexanoyl-CoA (n-C6:0CoA) => CoA + H+ + Hexanoate (n-C6:0)  (cytosol)
   Genes: tesB [b0452]

100. Fatty-acid-CoA ligase (octanoate transport via vectoral Co-A coupling)
   ATP [cytosol] + CoA [cytosol] + H+ [periplasm] + Octanoate (n-C8:0) [periplasm] => AMP [cytosol] + H+ [cytosol] + Octanoyl-CoA (n-C8:0CoA) [cytosol] + Diphosphate [cytosol]
   Genes: fadD [b1805] or fadK [b1701]

101. Fatty-acid-CoA thioesterase (octanoate)
   H2O + Octanoyl-CoA (n-C8:0CoA) => CoA + H+ + Octanoate (n-C8:0)  (cytosol)
   Genes: tesB [b0452]

102. Glucosamine-1-phosphate N-acetyltransferase, EC 2.3.1.157, 2.3.1.4
   Acetyl-CoA + D-Glucosamine 1-phosphate => N-Acetyl-D-glucosamine 1-phosphate + CoA + H+  (cytosol)
   Genes: glmU [b3730]

103. UDP-N-acetylglucosamine diphosphorylase, EC 2.7.7.23
   N-Acetyl-D-glucosamine 1-phosphate + H+ + UTP => Diphosphate + UDP-N-acetyl-D-glucosamine  (cytosol)
   Genes: glmU [b3730]

104. UDP-N-acetylglucosamine:undecaprenylphosphate N-acetylglucosamine -1-phosphate transferase
   UDP-N-acetyl-D-glucosamine + Undecaprenyl phosphate => UMP + Undecaprenyl diphospho N-acetyl-glucosamine  (cytosol)
   Genes: wecA [b3784]

105. UDP-N-acetyl-D-mannosaminuronic acid transferase, EC 2.4.1.180
   UDP-N-acetyl-D-mannosaminouronate + Undecaprenyl diphospho N-acetyl-glucosamine => H+ + UDP + Undecaprenyl-diphospho-N-acetylglucosamine-N-acetylmannosaminuronate  (cytosol)
   Genes: rffM [b3794]

106. DTDP-N-4-acetamido-4,6-dideoxy-D-galactose transferase, EC 2.4.1.325
   DTDP-4-acetamido-4,6-dideoxy-D-galactose + Undecaprenyl-diphospho-N-acetylglucosamine-N-acetylmannosaminuronate => DTDP + H+ + Undecaprenyl-diphospho N-acetylglucosamine-N-acetylmannosaminuronate-N-acetamido-4,6-dideoxy-D-galactose  (cytosol)
   Genes: wecF [b4481]

107. UDP-N-acetylglucosamine 2-epimerase, EC 5.1.3.14
   UDP-N-acetyl-D-glucosamine <=> UDP-N-acetyl-D-mannosamine  (cytosol)
   Genes: wecB [b3786]

108. UDP-N-acetyl-D-mannosamine oxidoreductase, EC 1.1.1.336
   H2O + 2 NAD+ + UDP-N-acetyl-D-mannosamine => 3 H+ + 2 NADH + UDP-N-acetyl-D-mannosaminouronate  (cytosol)
   Genes: wecC [b3787]

109. UDP-N-acetylglucosamine 1-carboxyvinyltransferase, EC 2.5.1.7
   Phosphoenolpyruvate + UDP-N-acetyl-D-glucosamine => Phosphate + UDP-N-acetyl-3-O-(1-carboxyvinyl)-D-glucosamine  (cytosol)
   Genes: murA [b3189]

110. UDP-N-acetylenolpyruvoylglucosamine reductase, EC 1.3.1.98
   H+ + NADPH + UDP-N-acetyl-3-O-(1-carboxyvinyl)-D-glucosamine => NADP+ + UDP-N-acetylmuramate  (cytosol)
   Genes: murB [b3972]

111. UDP-N-acetylmuramoyl-L-alanine synthetase, EC 6.3.2.8
   L-Alanine + ATP + UDP-N-acetylmuramate => ADP + H+ + Phosphate + UDP-N-acetylmuramoyl-L-alanine  (cytosol)
   Genes: murC [b0091]

112. UDP-N-acetylmuramoyl-L-alanyl-D-glutamate synthetase, EC 6.3.2.9
   ATP + D-Glutamate + UDP-N-acetylmuramoyl-L-alanine => ADP + H+ + Phosphate + UDP-N-acetylmuramoyl-L-alanyl-D-glutamate  (cytosol)
   Genes: murD [b0088]

113. UDP-N-acetylmuramoyl-L-alanyl-D-glutamyl-meso-2,6-diaminopimelate synthetase, EC 6.3.2.13
   Meso-2,6-Diaminoheptanedioate + ATP + UDP-N-acetylmuramoyl-L-alanyl-D-glutamate => ADP + H+ + Phosphate + UDP-N-acetylmuramoyl-L-alanyl-D-gamma-glutamyl-meso-2,6-diaminopimelate  (cytosol)
   Genes: murE [b0085]

114. Glucose-1-phosphate thymidylyltransferase, EC 2.7.7.24
   DTTP + D-Glucose 1-phosphate + H+ => DTDPglucose + Diphosphate  (cytosol)
   Genes: rfbA [b2039] or rffH [b3789]

115. DTDPglucose 4,6-dehydratase, EC 4.2.1.46
   DTDPglucose => DTDP-4-dehydro-6-deoxy-D-glucose + H2O  (cytosol)
   Genes: rffG [b3788] or rfbB [b2041]

116. DTDP-4-amino-4,6-dideoxy-D-glucose transaminase, EC 2.6.1.59
   DTDP-4-dehydro-6-deoxy-D-glucose + L-Glutamate => 2-Oxoglutarate + DTDP-4-amino-4,6-dideoxy-D-galactose  (cytosol)
   Genes: wecE [b3791]

117. DTDP-4-amino-4,6-dideoxy-D-glucose acetyltransferase, EC 2.3.1.210
   Acetyl-CoA + DTDP-4-amino-4,6-dideoxy-D-galactose => CoA + DTDP-4-acetamido-4,6-dideoxy-D-galactose + H+  (cytosol)
   Genes: rffC [b3790]

118. DTDP-4-dehydrorhamnose 3,5-epimerase, EC 5.1.3.13
   DTDP-4-dehydro-6-deoxy-D-glucose => DTDP-4-dehydro-6-deoxy-L-mannose  (cytosol)
   Genes: rfbC [b2038]

119. DTDP-4-dehydrorhamnose reductase, EC 1.1.1.133
   DTDP-4-dehydro-6-deoxy-L-mannose + H+ + NADPH => DTDP-L-rhamnose + NADP+  (cytosol)
   Genes: rfbD [b2040]

120. UTP-glucose-1-phosphate uridylyltransferase (irreversible), EC 2.7.7.64, 2.7.7.9
   D-Glucose 1-phosphate + H+ + UTP => Diphosphate + UDPglucose  (cytosol)
   Genes: galU [b1236]

121. UDPglucose 6-dehydrogenase, EC 1.1.1.22
   H2O + 2 NAD+ + UDPglucose => 3 H+ + 2 NADH + UDP-D-glucuronate  (cytosol)
   Genes: ugd [b2028]

122. Glutamine-fructose-6-phosphate transaminase, EC 2.6.1.16
   D-Fructose 6-phosphate + L-Glutamine => D-Glucosamine 6-phosphate + L-Glutamate  (cytosol)
   Genes: glmS [b3729]

123. Phosphoglucosamine mutase, EC 5.4.2.10
   D-Glucosamine 1-phosphate <=> D-Glucosamine 6-phosphate  (cytosol)
   Genes: glmM [b3176]

124. Glutamate racemase, EC 5.1.1.3
   D-Glutamate <=> L-Glutamate  (cytosol)
   Genes: murI [b3967]

125. Myo-inositol 1-phosphatase, EC 3.1.3.25
   H2O + 1D-myo-Inositol 1-phosphate => Myo-Inositol + Phosphate  (cytosol)
   Genes: suhB [b2533]

126. Undecaprenyl-diphosphatase
   H2O + Undecaprenyl diphosphate => H+ + Phosphate + Undecaprenyl phosphate  (cytosol)
   Genes: ybjG [b0841] or pgpB [b1278] or bacA [b3057]

127. Undecaprenyl-diphosphatase (periplasm)
   H2O + Undecaprenyl diphosphate => H+ + Phosphate + Undecaprenyl phosphate  (periplasm)
   Genes: pgpB [b1278] or bacA [b3057] or ybjG [b0841]

128. UDPgalactopyranose mutase, EC 5.4.99.9
   UDPgalactose => UDP-D-galacto-1,4-furanose  (cytosol)
   Genes: glf [b2036]

129. GDP-4-dehydro-6-deoxy-D-mannose epimerase, EC 5
   GDP-4-dehydro-6-deoxy-D-mannose => GDP-4-oxo-L-fucose  (cytosol)
   Genes: fcl [b2052]

130. GDP-4-oxo-L-fucose reductase, EC 1.1.1.271
   GDP-4-oxo-L-fucose + H+ + NADPH => GDP-L-fucose + NADP+  (cytosol)
   Genes: fcl [b2052]

131. GDP-mannose mannosyl hydrolase
   GDP-D-mannose + H2O => GDP + H+ + D-Mannose  (cytosol)
   Genes: gmm [b2051]

132. GDP-mannose phyrophosphatase, EC 3.6.1.-, 3.6.1.21
   GDP-D-mannose + H2O => GMP + 2 H+ + D-Mannose 1-phosphate  (cytosol)
   Genes: nudK [b2467]

133. Mannose-1-phosphate guanylyltransferase (GDP), EC 2.7.7.22
   GDP + H+ + D-Mannose 1-phosphate => GDP-D-mannose + Phosphate  (cytosol)
   Genes: cpsB [b2049]

134. GDP-D-mannose dehydratase, EC 4.2.1.47
   GDP-D-mannose => GDP-4-dehydro-6-deoxy-D-mannose + H2O  (cytosol)
   Genes: gmd [b2053]

Genes: fabA, fabZ, fabG, fabB, fabF, aas, acpP, wecF, wecA, rffM, ddlA, ddlB, fabI, eutC, eutB, acpH, tesB, fadD, fadK, glmU, rfbA, rffH, galU, fcl, gmm, nudK, glmS, murI, gmd, cpsB, suhB, mraY, glmM, rffC, wecE, rfbC, rfbD, rffG, rfbB, murE, wecC, wecB, murA, murG, murD, murC, murB, ybjG, pgpB, bacA, glf, ugd, murF

Subsystem: Cell Envelope Biosynthesis